Andres (Talon-Jost/SynCom): D-sorbitol biosynthesis I
Organism: an organism or community that the file does not name
4 reactions and 1 gene.

1. D-glucose-6-phosphate aldose-ketose-isomerase, EC 5.3.1.9
   D-glucose-6-phosphate ⇌ D-fructose-6-phosphate  (cytosol)
   Genes: gnl_DSMZ_unitig_0_quiver_consensus_6033052_6034668
   KEGG R00771; MetaNetX MNXR106678

2. beta-D-Glucose 6-phosphate ketol-isomerase, EC 5.3.1.9
   beta-D-Glucose 6-phosphate ⇌ D-fructose-6-phosphate  (cytosol)
   Genes: gnl_DSMZ_unitig_0_quiver_consensus_6033052_6034668

3. alpha-D-Glucose 6-phosphate ketol-isomerase, EC 5.3.1.9
   D-glucose-6-phosphate ⇌ beta-D-Glucose 6-phosphate  (cytosol)
   Genes: gnl_DSMZ_unitig_0_quiver_consensus_6033052_6034668

4. alpha-D-Glucose 6-phosphate ketol-isomerase, EC 5.3.1.9
   6-O-phosphonato-alpha-D-glucopyranose ⇌ 6-O-phosphonato-beta-D-fructofuranose  (cytosol)
   Genes: gnl_DSMZ_unitig_0_quiver_consensus_6033052_6034668